Path2Models BMID000000140723: Butirosin and neomycin biosynthesis
Organism: Salmonella dublin (strain CT_02021853)
3 reactions and 3 genes.
The model assigns no subsystems; reactions are grouped by the KEGG pathway of their KEGG reaction, so a group may be only a fragment of its pathway. Arrows are two-way because the pipeline did not curate directions.

1. ATP:D-glucose 6-phosphotransferase, EC 2.7.1.1, 2.7.1.2
   H(+) + beta-D-glucose 6-phosphate(2-) + ADP <-> ATP + D-glucopyranose  (intracellular)
   Genes: SeD_A2765

2. FMNH2:NAD+ oxidoreductase, EC 1.5.1.-, 1.5.1.29, 1.5.1.39, 1.5.1.41, 1.5.1.42
   2 H(+) + NADH(2-) + flavin mononucleotide <-> FMNH2 + NAD(+)  (intracellular)
   Genes: SeD_A4366

3. FMNH2:NADP+ oxidoreductase, EC 1.5.1.-, 1.5.1.29, 1.5.1.38, 1.5.1.39
   2 H(+) + flavin mononucleotide + NADPH <-> FMNH2 + NADP(+)  (intracellular)
   Genes: SeD_A4366 or MetaCyc_GH9O_4926_MONOMER